De Novo Triacylglycerol Biosynthesis TG(18:0/22:0/22:0) (SMP0066052, PW067062)

Organism: Mus musculus
Category: Metabolic

Summary:
A triglyceride (TG, triacylglycerol, TAG, or triacylglyceride) is an ester derived from glycerol and three fatty acids. Triglycerides are the main constituents of body fat in humans and other animals, as well as vegetable fat. They are also present in the blood to enable the bidirectional transference of adipose fat and blood glucose from the liver, and are a major component of human skin oils (Wikipedia). De novo biosynthesis of triglycerides is also known as the phosphatidic acid pathway, and it is mainly associated with the liver and adipose tissue. All membrane-localized enzymes are coloured dark green in the image. First, dihydroxyacetone phosphate (or glycerone phosphate) from glycolysis is used by the cytosolic enzyme glycerol-3-phosphate dehydrogenase [NAD(+)] to synthesize sn-glycerol 3-phosphate. Second, the mitochondrial outer membrane enzyme glycerol-3-phosphate acyltransferase esterifies an acyl-group to the sn-1 position of sn-glycerol 3-phosphate to form 1-acyl-sn-glycerol 3-phosphate (lysophosphatidic acid or LPA). The next three steps are localized to the endoplasmic reticulum membrane. The enzyme 1-acyl-sn-glycerol-3-phosphate acyltransferase converts LPA into phosphatidic acid (1,2-diacyl-sn-glycerol 3-phosphate) by esterifying an acyl-group to the sn-2 position of the glycerol backbone. Next, magnesium-dependent phosphatidate phosphatase catalyzes the conversion of phosphatidic acid into diacylglycerol. Last, the enzyme diacylglycerol O-acyltransferase synthesizes triacylglycerol from diacylglycerol and a fatty acyl-CoA.

Proteins:
Diacylglycerol O-acyltransferase 1 (Dgat1, Q9Z2A7); Glycerol-3-phosphate acyltransferase 1, mitochondrial (Gpam, Q61586); Phosphatidate phosphatase LPIN1 (Lpin1, Q91ZP3); 1-acyl-sn-glycerol-3-phosphate acyltransferase beta (Agpat2, Q8K3K7); Glycerol-3-phosphate dehydrogenase [NAD(+)], cytoplasmic (Gpd1, P13707)

Metabolites:
Coenzyme A; DG(18:0/22:0/0:0); Dihydroxyacetone phosphate; Docosanoyl-CoA; Glycerol 3-phosphate; Hydrogen Ion; LPA(18:0/0:0); NAD; NADH; PA(18:0/22:0); Phosphate; Stearoyl-CoA; TG(18:0/22:0/22:0); Water

Reactions and transport:
1. NADH + Dihydroxyacetone phosphate + Hydrogen Ion => NAD + Glycerol 3-phosphate; enzyme: Glycerol-3-phosphate dehydrogenase [NAD(+)], cytoplasmic (Gpd1)
2. Stearoyl-CoA + Glycerol 3-phosphate => Coenzyme A + LPA(18:0/0:0); enzyme: Glycerol-3-phosphate acyltransferase 1, mitochondrial (Gpam)
3. Transport: LPA(18:0/0:0) [Mitochondrial Outer Membrane] => LPA(18:0/0:0) [Endoplasmic Reticulum Membrane]
4. LPA(18:0/0:0) + Docosanoyl-CoA => Coenzyme A + PA(18:0/22:0); enzyme: 1-acyl-sn-glycerol-3-phosphate acyltransferase beta (Agpat2)
5. Water + PA(18:0/22:0) => DG(18:0/22:0/0:0) + Phosphate; enzyme: Phosphatidate phosphatase LPIN1 (Lpin1)
6. DG(18:0/22:0/0:0) + Docosanoyl-CoA => Coenzyme A + TG(18:0/22:0/22:0); enzyme: Diacylglycerol O-acyltransferase 1 (Dgat1)

Linked pathways:
Glycolysis via Dihydroxyacetone phosphate